Cardiolipin Biosynthesis CL(20:4(5Z,8Z,11Z,14Z)/20:4(5Z,8Z,11Z,14Z)/20:3(11Z,14Z,17Z)/20:2(11Z,14Z)) (SMP0336329)

Organism: Mus musculus
Category: Metabolite Pathway / Metabolic

Description
Cardiolipin (CL) is an important component of the inner mitochondrial membrane where it constitutes about 20% of the total lipid composition. It is essential for the optimal function of numerous enzymes that are involved in mitochondrial energy metabolism (Wikipedia). Cardiolipin biosynthesis occurs mainly in the mitochondria, but there also exists an alternative synthesis route for CDP-diacylglycerol that takes place in the endoplasmic reticulum. This second route may supplement this pathway. All membrane-localized enzymes are coloured dark green in the image. First, dihydroxyacetone phosphate (or glycerone phosphate) from glycolysis is used by the cytosolic enzyme glycerol-3-phosphate dehydrogenase [NAD(+)] to synthesize sn-glycerol 3-phosphate. Second, the mitochondrial outer membrane enzyme glycerol-3-phosphate acyltransferase esterifies an acyl-group to the sn-1 position of sn-glycerol 3-phosphate to form 1-acyl-sn-glycerol 3-phosphate (lysophosphatidic acid or LPA). Third, the enzyme 1-acyl-sn-glycerol-3-phosphate acyltransferase converts LPA into phosphatidic acid (PA or 1,2-diacyl-sn-glycerol 3-phosphate) by esterifying an acyl-group to the sn-2 position of the glycerol backbone. PA is then transferred to the inner mitochondrial membrane to continue cardiolipin synthesis. Fourth, magnesium-dependent phosphatidate cytidylyltransferase catalyzes the conversion of PA into CDP-diacylglycerol. Fifth, CDP-diacylglycerol--glycerol-3-phosphate 3-phosphatidyltransferase synthesizes phosphatidylglycerophosphate (PGP). Sixth, phosphatidylglycerophosphatase and protein-tyrosine phosphatase dephosphorylates PGP to form phosphatidylglycerol (PG). Last, cardiolipin synthase catalyzes the synthesis of cardiolipin by transferring a phosphatidyl group from a second CDP-diacylglycerol to PG. It requires a divalent metal cation cofactor.

Proteins
Glycerol-3-phosphate dehydrogenase [NAD(+)], cytoplasmic (Gpd1, P13707); Glycerol-3-phosphate dehydrogenase [NAD(+)], cytoplasmic (Gpd1, Q5DTS5); 1-Acyl-sn-glycerol-3-phosphate acyltransferase epsilon (Agpat5, Q9D1E8); 1-acyl-sn-glycerol-3-phosphate acyltransferase epsilon (Agpat5, Q8CGN6); Phosphatidate cytidylyltransferase 2 (Cds2, Q99L43); Phosphatidate cytidylyltransferase 2 (Cds2, Q6NSU1); CDP-diacylglycerol--glycerol-3-phosphate 3-phosphatidyltransferase, mitochondrial (Pgs1, Q8BHF7); CDP-diacylglycerol--glycerol-3-phosphate 3-phosphatidyltransferase, mitochondrial (Pgs1, Q8R4R7); Phosphatidylglycerophosphatase and protein-tyrosine phosphatase 1 (Ptpmt1, Q66GT5); Phosphatidylglycerophosphatase and protein-tyrosine phosphatase 1 (Ptpmt1, Q9D622); Glycerol-3-phosphate acyltransferase; Cardiolipin synthase

Genes in the diagram
Gpam, Crls1

Metabolites
Arachidonyl-CoA; CDP-DG(20:4(5Z,8Z,11Z,14Z)/20:4(5Z,8Z,11Z,14Z)); Coenzyme A; Cytidine monophosphate; Cytidine triphosphate; Dihydroxyacetone phosphate; Glycerol 3-phosphate; Hydrogen Ion; LysoPA(20:4(5Z,8Z,11Z,14Z)/0:0); NAD; NADH; PA(20:4(5Z,8Z,11Z,14Z)/20:4(5Z,8Z,11Z,14Z)); PG(16:0/16:0); PGP(20:4(5Z,8Z,11Z,14Z)/20:4(5Z,8Z,11Z,14Z)); Phosphate; Pyrophosphate; Water

Reactions among these elements
1. Dihydroxyacetone phosphate + NADH => Glycerol 3-phosphate + NAD; catalysed by Glycerol-3-phosphate dehydrogenase [NAD(+)], cytoplasmic (Gpd1)
2. Arachidonyl-CoA + Glycerol 3-phosphate => Coenzyme A + LysoPA(20:4(5Z,8Z,11Z,14Z)/0:0); catalysed by Glycerol-3-phosphate acyltransferase (Gpam)
3. LysoPA(20:4(5Z,8Z,11Z,14Z)/0:0) + Arachidonyl-CoA => PA(20:4(5Z,8Z,11Z,14Z)/20:4(5Z,8Z,11Z,14Z)) + Coenzyme A; catalysed by 1-Acyl-sn-glycerol-3-phosphate acyltransferase epsilon (Agpat5)
4. Cytidine triphosphate + PA(20:4(5Z,8Z,11Z,14Z)/20:4(5Z,8Z,11Z,14Z)) => Pyrophosphate + CDP-DG(20:4(5Z,8Z,11Z,14Z)/20:4(5Z,8Z,11Z,14Z)); catalysed by Phosphatidate cytidylyltransferase 2 (Cds2)
5. CDP-DG(20:4(5Z,8Z,11Z,14Z)/20:4(5Z,8Z,11Z,14Z)) + Glycerol 3-phosphate => PGP(20:4(5Z,8Z,11Z,14Z)/20:4(5Z,8Z,11Z,14Z)) + Cytidine monophosphate; catalysed by CDP-diacylglycerol--glycerol-3-phosphate 3-phosphatidyltransferase, mitochondrial (Pgs1)

References
PMID 3027100, PMID 3755721, PMID 3015943, PMID 1721057, PMID 16682971, PMID 16141072